One subsystem of Path2Models BMID000000140947, a genome-scale metabolic model of Francisella tularensis subsp. mediasiatica (strain FSC147): 1 reaction and 4 genes.
The model assigns no subsystems; reactions are grouped by the KEGG pathway of their KEGG reaction, so a group may be only a fragment of its pathway. Arrows are two-way because the pipeline did not curate directions.

1. ATP:D-glucose 6-phosphotransferase, EC 2.7.1.1, 2.7.1.2
   H(+) + beta-D-glucose 6-phosphate(2-) + ADP <=> ATP + D-glucopyranose  (intracellular)
   Genes: FTM_0520 or FTM_0850 or FTM_1376 or FTM_1377

Genes: FTM_0520, FTM_0850, FTM_1376, FTM_1377

Subsystem: Butirosin and neomycin biosynthesis